A KEGG organism pathway
Organism: Temnothorax longispinosus (Eukaryotes > Animals > Insects > Hymenoptera)
Derived from the reference map by orthology, which does not show that the pathway is active here.
Only part of this genome's gene assignments is listed here. (part 6 of 8)

Further reactions
Tetrahydrofolate <=> 10-Formyltetrahydrofolate. 10-Formyltetrahydrofolate + NADP+ + H2O <=> Tetrahydrofolate + CO2 + NADPH + H+ (R00941, EC 1.5.1.6). Catalysed by formyltetrahydrofolate dehydrogenase: 139815865.
Folinic acid <=> 5,10-Methenyltetrahydrofolate. ATP + Folinic acid + H+ <=> ADP + Orthophosphate + 5,10-Methenyltetrahydrofolate (R02301, EC 6.3.3.2). Catalysed by 5-formyltetrahydrofolate cyclo-ligase: Mthfs (139815876).
Tetrahydrofolate <=> 10-Formyltetrahydrofolate. L-Methionyl-tRNA + 10-Formyltetrahydrofolate <=> Tetrahydrofolate + N-Formylmethionyl-tRNA (R03940, EC 2.1.2.9). Catalysed by methionyl-tRNA formyltransferase: 139820184.
Tetrahydrofolate <=> 5,10-Methenyltetrahydrofolate. 5'-Phosphoribosylglycinamide + 5,10-Methenyltetrahydrofolate + H2O <=> 5'-Phosphoribosyl-N-formylglycinamide + Tetrahydrofolate (R04326, EC 2.1.2.2). Catalysed by phosphoribosylamine--glycine ligase / phosphoribosylglycinamide formyltransferase / phosphoribosylformylglycinamidine cyclo-ligase: Gart.
Folate <=> Tetrahydrofolate. Tetrahydrofolate + 2 NADP+ <=> Folate + 2 NADPH + 2 H+ (R00940, EC 1.5.1.3). Catalysed by dihydrofolate reductase: Dhfr.
Dihydrofolate <=> Folate. Dihydrofolate + NADP+ <=> Folate + NADPH + H+ (R02236, EC 1.5.1.3). Catalysed by dihydrofolate reductase: Dhfr.
Methanethiol <=> Hydrogen sulfide. Methanethiol + Oxygen + H2O <=> Hydrogen sulfide + Formaldehyde + Hydrogen peroxide (R01851, EC 1.8.3.4). Catalysed by methanethiol oxidase: 139815276.
AMP <=> Adenosine. ATP + Adenosine <=> ADP + AMP (R00185, EC 2.7.1.20). Catalysed by adenosine kinase: 139818711, Adk2 (139822823).
Adenosine <=> Adenine. Adenosine + Orthophosphate <=> Adenine + alpha-D-Ribose 1-phosphate (R01561, EC 2.4.2.1). Catalysed by purine-nucleoside phosphorylase: 139821637.
AMP <=> Adenine. AMP + Diphosphate <=> Adenine + 5-Phospho-alpha-D-ribose 1-diphosphate (R00190, EC 2.4.2.7). Catalysed by adenine phosphoribosyltransferase: Aprt (139814223).
P1,P4-Bis(5'-adenosyl)tetraphosphate <=> ATP. P1,P4-Bis(5'-adenosyl)tetraphosphate + H2O <=> ATP + AMP (R00184, EC 3.6.1.17). Catalysed by bis(5'-nucleosidyl)-tetraphosphatase: Apf (139808482).
ATP <=> 3',5'-Cyclic AMP. ATP <=> 3',5'-Cyclic AMP + Diphosphate (R00089, EC 4.6.1.1). Catalysed by adenylate cyclase: Acxd; adenylate cyclase 2: Adcy2; adenylate cyclase 3: Ac3; adenylate cyclase 5: 139815787; adenylate cyclase 8: Adcy8; adenylate cyclase 9: Ac13e.
3',5'-Cyclic AMP <=> AMP. 3',5'-Cyclic AMP + H2O <=> AMP (R00191, EC 3.1.4.17, 3.1.4.53). Catalysed by cAMP-specific phosphodiesterase 4: Dnc (139811235), 139822842; dual 3',5'-cyclic-AMP and -GMP phosphodiesterase 11: 139812563; calcium/calmodulin-dependent 3',5'-cyclic nucleotide phosphodiesterase: 139814052; cGMP-dependent 3',5'-cyclic phosphodiesterase: 139819375; high affinity cAMP-specific and IBMX-insensitive 3',5'-cyclic phosphodiesterase 8: Pde8 (139817423).
dATP <=> dADP. dATP + Pyruvate <=> dADP + Phosphoenolpyruvate (R01138, EC 2.7.1.40). Catalysed by pyruvate kinase: 139824208.
dADP <=> dAMP. ATP + dAMP <=> ADP + dADP (R01547, EC 2.7.4.3). Catalysed by adenylate kinase: Ak2; adenylate kinase: Ak6.
dAMP <=> Deoxyadenosine. dAMP + H2O <=> Deoxyadenosine + Orthophosphate (R02088, EC 3.1.3.5, 3.1.3.89). Catalysed by 5'-nucleotidase: Nt5b; 5'-deoxynucleotidase: 139810943; 5'-nucleotidase: 139815273.
Deoxyadenosine <=> Deoxyinosine. Deoxyadenosine + H2O <=> Deoxyinosine + Ammonia (R02556, EC 3.5.4.4). Catalysed by adenosine deaminase CECR1: 139812976.
Deoxyadenosine <=> Adenine. Deoxyadenosine + Orthophosphate <=> Adenine + 2-Deoxy-D-ribose 1-phosphate (R02557, EC 2.4.2.1). Catalysed by purine-nucleoside phosphorylase: 139821637.
dAMP <=> Deoxyadenosine. ATP + Deoxyadenosine <=> ADP + dAMP (R02089, EC 2.7.1.145). Catalysed by deoxynucleoside kinase: 139821156, Dnk.
Sulfite <=> Sulfate. Sulfite + Oxygen + H2O <=> Sulfate + Hydrogen peroxide (R00533, EC 1.8.3.1). Catalysed by sulfite oxidase: Shop (139812328).
Hydrogen sulfide <=> S-Sulfanylglutathione. Hydrogen sulfide + Glutathione + Quinone <=> S-Sulfanylglutathione + Hydroquinone (R11929, EC 1.8.5.8). Catalysed by eukaryotic sulfide quinone oxidoreductase: Sqor (139815339).
S-Sulfanylglutathione <=> Sulfite. S-Sulfanylglutathione + Oxygen + H2O <=> Glutathione + Sulfite (R08678, EC 1.13.11.18). Catalysed by sulfur dioxygenase: 139810940.
Cob(I)yrinate a,c diamide <=> Adenosyl cobyrinate a,c diamide. Cob(I)yrinate a,c diamide + ATP <=> Adenosyl cobyrinate a,c diamide + Triphosphate (R05220, EC 2.5.1.17). Catalysed by cob(I)alamin adenosyltransferase: 139810261.
1-(5'-Phosphoribosyl)-5-amino-4-imidazolecarboxamide <=> 5-Amino-4-imidazolecarboxyamide. 1-(5'-Phosphoribosyl)-5-amino-4-imidazolecarboxamide + Diphosphate <=> 5-Amino-4-imidazolecarboxyamide + 5-Phospho-alpha-D-ribose 1-diphosphate (R04378, EC 2.4.2.7). Catalysed by adenine phosphoribosyltransferase: Aprt.
Hypoxanthine <=> Deoxyinosine. Deoxyinosine + Orthophosphate <=> Hypoxanthine + 2-Deoxy-D-ribose 1-phosphate (R02748, EC 2.4.2.1). Catalysed by purine-nucleoside phosphorylase: 139821637.
IMP <=> GMP. IMP + Ammonia + NADP+ <=> GMP + NADPH + H+ (R01134, EC 1.7.1.7). Catalysed by GMP reductase: 139815179.
Dimethylallyl diphosphate <=> tRNA containing 6-isopentenyladenosine. Dimethylallyl diphosphate + tRNA adenine <=> Diphosphate + tRNA containing 6-isopentenyladenosine (R01122, EC 2.5.1.75). Catalysed by tRNA dimethylallyltransferase: 139823437.
3-Methyl-2-oxobutanoic acid <=> [Dihydrolipoyllysine-residue (2-methylpropanoyl)transferase] S-(2-methylpropanoyl)dihydrolipoyllysine. 3-Methyl-2-oxobutanoic acid + Enzyme N6-(lipoyl)lysine <=> [Dihydrolipoyllysine-residue (2-methylpropanoyl)transferase] S-(2-methylpropanoyl)dihydrolipoyllysine + CO2 (R01701, EC 1.2.4.4). Catalysed by 2-oxoisovalerate dehydrogenase E1 component subunit alpha: Bckdha; 2-oxoisovalerate dehydrogenase E1 component subunit beta: Bckdhb.
2-Oxobutanoate <=> 2-(alpha-Hydroxypropyl)thiamine diphosphate. 2-Oxobutanoate + Thiamin diphosphate <=> 2-(alpha-Hydroxypropyl)thiamine diphosphate + CO2 (R10996, EC 1.2.4.4). Catalysed by 2-oxoisovalerate dehydrogenase E1 component subunit alpha: Bckdha; 2-oxoisovalerate dehydrogenase E1 component subunit beta: Bckdhb.
2-(alpha-Hydroxypropyl)thiamine diphosphate <=> Enzyme N6-(S-propyldihydrolipoyl)lysine. 2-(alpha-Hydroxypropyl)thiamine diphosphate + Enzyme N6-(lipoyl)lysine <=> Enzyme N6-(S-propyldihydrolipoyl)lysine + Thiamin diphosphate (R10997, EC 1.2.4.4). Catalysed by 2-oxoisovalerate dehydrogenase E1 component subunit alpha: Bckdha; 2-oxoisovalerate dehydrogenase E1 component subunit beta: Bckdhb.
(S)-3-Methyl-2-oxopentanoic acid <=> [Dihydrolipoyllysine-residue (2-methylpropanoyl)transferase] S-(2-methylbutanoyl)dihydrolipoyllysine. (S)-3-Methyl-2-oxopentanoic acid + Enzyme N6-(lipoyl)lysine <=> [Dihydrolipoyllysine-residue (2-methylpropanoyl)transferase] S-(2-methylbutanoyl)dihydrolipoyllysine + CO2 (R04225, EC 1.2.4.4). Catalysed by 2-oxoisovalerate dehydrogenase E1 component subunit alpha: Bckdha; 2-oxoisovalerate dehydrogenase E1 component subunit beta: Bckdhb.
(S)-2-Methylbutanoyl-CoA <=> [Dihydrolipoyllysine-residue (2-methylpropanoyl)transferase] S-(2-methylbutanoyl)dihydrolipoyllysine. (S)-2-Methylbutanoyl-CoA + Enzyme N6-(dihydrolipoyl)lysine <=> CoA + [Dihydrolipoyllysine-residue (2-methylpropanoyl)transferase] S-(2-methylbutanoyl)dihydrolipoyllysine (R03174, EC 2.3.1.168). Catalysed by 2-oxoisovalerate dehydrogenase E2 component (dihydrolipoyl transacylase): Dbct.
D-Fructose <=> D-Fructose 6-phosphate. ATP + D-Fructose <=> ADP + D-Fructose 6-phosphate (R00760, EC 2.7.1.1). Catalysed by hexokinase: Hex-a, 139820216.
D-Fructose 1-phosphate <=> Glycerone phosphate. D-Fructose 1-phosphate <=> Glycerone phosphate + D-Glyceraldehyde (R02568, EC 4.1.2.13). Catalysed by fructose-bisphosphate aldolase, class I: 139814868, Ald1.
alpha-D-Glucose <=> beta-D-Glucose (R01602, EC 5.1.3.3). Catalysed by aldose 1-epimerase: 139816373.
beta-D-Glucose <=> beta-D-Glucose 6-phosphate. ATP + beta-D-Glucose <=> ADP + beta-D-Glucose 6-phosphate (R01600, EC 2.7.1.1). Catalysed by hexokinase: Hex-a, 139820216.
beta-D-Glucose <=> beta-D-Glucose 6-phosphate. beta-D-Glucose + ADP <=> beta-D-Glucose 6-phosphate + AMP (R09086, EC 2.7.1.147). Catalysed by ADP-dependent glucokinase: 139808571.
CMP <=> Cytidine. CMP + H2O <=> Cytidine + Orthophosphate (R00511, EC 3.1.3.5). Catalysed by 5'-nucleotidase: Nt5b; 5'-nucleotidase: 139815273.
Cytidine <=> Uridine. Cytidine + H2O <=> Uridine + Ammonia (R01878, EC 3.5.4.5). Catalysed by cytidine deaminase: 139809073.
Uracil <=> Pseudouridine 5'-phosphate. Uracil + D-Ribose 5-phosphate <=> Pseudouridine 5'-phosphate + H2O (R01055, EC 4.2.1.70). Catalysed by pseudouridylate synthase / pseudouridine kinase: 139810180.
CMP <=> Cytidine. ATP + Cytidine <=> ADP + CMP (R00513, EC 2.7.1.48). Catalysed by uridine kinase: Uck (139809353), 139810975.
CMP <=> Cytidine. UTP + Cytidine <=> UDP + CMP (R00516). Catalysed by uridine kinase: Uck, 139810975.
CMP <=> Cytidine. GTP + Cytidine <=> GDP + CMP (R00517, EC 2.7.1.48). Catalysed by uridine kinase: Uck, 139810975.
CMP <=> Cytidine. dATP + Cytidine <=> dADP + CMP (R01548). Catalysed by uridine kinase: Uck, 139810975.
CMP <=> Cytidine. dGTP + Cytidine <=> dGDP + CMP (R02091). Catalysed by uridine kinase: Uck, 139810975.
CMP <=> Cytidine. dCTP + Cytidine <=> dCDP + CMP (R02371). Catalysed by uridine kinase: Uck, 139810975.
CMP <=> Cytidine. dUTP + Cytidine <=> dUDP + CMP (R02372). Catalysed by uridine kinase: Uck, 139810975.
CDP <=> CMP. ATP + CMP <=> ADP + CDP (R00512, EC 2.7.4.14). Catalysed by UMP-CMP kinase: Dak1.
dUDP <=> dUMP. ATP + dUMP <=> ADP + dUDP (R02098, EC 2.7.4.9). Catalysed by dTMP kinase: 139810624.
dUMP <=> dCMP. dCMP + H2O <=> dUMP + Ammonia (R01663, EC 3.5.4.12). Catalysed by dCMP deaminase: 139814597.
D-Proline <=> 1-Pyrroline-2-carboxylate. D-Proline + Oxygen <=> 1-Pyrroline-2-carboxylate + Hydrogen peroxide (R02894, EC 1.4.3.3). Catalysed by D-amino-acid oxidase: 139818403.
L-Serine <=> L-Cysteine. L-Serine + Hydrogen sulfide <=> L-Cysteine + H2O (R00891, EC 4.2.1.22). Catalysed by cystathionine beta-synthase: Cbs.
L-Serine <=> 5,10-Methylenetetrahydromethanopterin. L-Serine + 5,6,7,8-Tetrahydromethanopterin <=> 5,10-Methylenetetrahydromethanopterin + Glycine + H2O (R09099, EC 2.1.2.1). Catalysed by glycine hydroxymethyltransferase: Shmt.
UDP-N-acetyl-alpha-D-glucosamine <=> Chitin. UDP-N-acetyl-alpha-D-glucosamine + Chitin <=> UDP + Chitin (R02335, EC 2.4.1.16). Catalysed by chitin synthase: 139821629, Kkv (139821680).
Chitin <=> N-Acetyl-D-glucosamine. Chitin + H2O <=> N-Acetyl-D-glucosamine + Chitin (R01206, EC 3.2.1.14). Catalysed by chitinase: 139810686, 139820970.
Chitin <=> Chitobiose. Chitin + H2O <=> Chitobiose + Chitin (R02334, EC 3.2.1.14). Catalysed by chitinase: 139810686, 139820970.
Chitobiose <=> N-Acetyl-D-glucosamine. Chitobiose + H2O <=> 2 N-Acetyl-D-glucosamine (R00022, EC 3.2.1.52). Catalysed by hexosaminidase: Hexo1, 139820664.
Uroporphyrinogen I <=> Coproporphyrinogen I. Uroporphyrinogen I <=> Coproporphyrinogen I + 4 CO2 (R04972, EC 4.1.1.37). Catalysed by uroporphyrinogen decarboxylase: Urod.
Heme <=> Cytochrome c. Cytochrome c <=> Apocytochrome c + Heme (R02480, EC 4.4.1.17). Catalysed by cytochrome c heme-lyase: Cchl (139815820).
Heme <=> Heme O. Heme + H2O + trans,trans-Farnesyl diphosphate <=> Heme O + Diphosphate (R07411, EC 2.5.1.141). Catalysed by heme o synthase: Cox10 (139821493).
Heme O <=> Heme A. Heme O + H2O + 2 Acceptor <=> Heme A + 2 Reduced acceptor (R07412, EC 1.17.99.9). Catalysed by heme a synthase: 139815004.
L-Proline <=> Hydroxyproline. L-Proline + 2-Oxoglutarate + Oxygen <=> Hydroxyproline + Succinate + CO2 (R01252, EC 1.14.11.2). Catalysed by prolyl 4-hydroxylase: Ph4alphaefb (139818792).
Hydroxyproline <=> L-1-Pyrroline-3-hydroxy-5-carboxylate. Hydroxyproline + NAD+ <=> L-1-Pyrroline-3-hydroxy-5-carboxylate + NADH + H+ (R03291, EC 1.5.1.2). Catalysed by pyrroline-5-carboxylate reductase: 139818817, P5cr.
Hydroxyproline <=> L-1-Pyrroline-3-hydroxy-5-carboxylate. Hydroxyproline + NADP+ <=> L-1-Pyrroline-3-hydroxy-5-carboxylate + NADPH + H+ (R03293, EC 1.5.1.2). Catalysed by pyrroline-5-carboxylate reductase: 139818817, P5cr.
alpha-D-Ribose 1-phosphate <=> D-Ribose 5-phosphate (R01057, EC 5.4.2.2, 5.4.2.7). Catalysed by phosphoglucomutase: Pgm1; phosphoglucomutase / phosphopentomutase: Pgm2a.
UMP <=> Uridine. UMP + H2O <=> Uridine + Orthophosphate (R00963, EC 3.1.3.5). Catalysed by 5'-nucleotidase: Nt5b; 5'-nucleotidase: 139815273.
UMP <=> Uridine. UTP + Uridine <=> UDP + UMP (R00967). Catalysed by uridine kinase: Uck, 139810975.
UMP <=> Uridine. GTP + Uridine <=> GDP + UMP (R00968, EC 2.7.1.48). Catalysed by uridine kinase: Uck, 139810975.
UMP <=> Uridine. ITP + Uridine <=> IDP + UMP (R00970). Catalysed by uridine kinase: Uck, 139810975.
UMP <=> Uridine. dGTP + Uridine <=> dGDP + UMP (R01880). Catalysed by uridine kinase: Uck, 139810975.
UMP <=> Uridine. dTTP + Uridine <=> dTDP + UMP (R02097). Catalysed by uridine kinase: Uck, 139810975.
UMP <=> Uridine. dCTP + Uridine <=> dCDP + UMP (R02327). Catalysed by uridine kinase: Uck, 139810975.
UMP <=> Uridine. dUTP + Uridine <=> dUDP + UMP (R02332). Catalysed by uridine kinase: Uck, 139810975.
Thiamin diphosphate <=> Thiamin monophosphate. Thiamin diphosphate + H2O <=> Thiamin monophosphate + Orthophosphate (R00615, EC 3.6.1.15). Catalysed by nucleoside-triphosphatase: 139809900.
Thiamin diphosphate <=> Thiamin triphosphate. Thiamin diphosphate + ADP <=> Thiamin triphosphate + AMP (R11319, EC 2.7.4.3). Catalysed by adenylate kinase: Ak2.
1-Phosphatidyl-D-myo-inositol <=> Inositol 1-phosphate. 1-Phosphatidyl-D-myo-inositol + H2O <=> Inositol 1-phosphate + 1,2-Diacyl-sn-glycerol (R03332, EC 3.1.4.11). Catalysed by phosphatidylinositol phospholipase C, gamma-1: Sl; phosphatidylinositol phospholipase C, beta: 139813874.
myo-Inositol + CDP-diacylglycerol <=> 1-Phosphatidyl-D-myo-inositol. CDP-diacylglycerol + myo-Inositol <=> CMP + 1-Phosphatidyl-D-myo-inositol (R01802, EC 2.7.8.11). Catalysed by CDP-diacylglycerol--inositol 3-phosphatidyltransferase: Pis (139815193).
1-Phosphatidyl-D-myo-inositol <=> 1-Phosphatidyl-1D-myo-inositol 3-phosphate. ATP + 1-Phosphatidyl-D-myo-inositol <=> ADP + 1-Phosphatidyl-1D-myo-inositol 3-phosphate (R03362, EC 2.7.1.137, 2.7.1.154). Catalysed by phosphatidylinositol 3-kinase: Pi3k59f (139819288); phosphatidylinositol-4-phosphate 3-kinase: Pi3k68d (139814125).
1-Phosphatidyl-D-myo-inositol <=> 1-Phosphatidyl-1D-myo-inositol 3-phosphate. 1-Phosphatidyl-1D-myo-inositol 3-phosphate + H2O <=> 1-Phosphatidyl-D-myo-inositol + Orthophosphate (R03363, EC 3.1.3.67). Catalysed by phosphatidylinositol-3,4,5-trisphosphate 3-phosphatase and dual-specificity protein phosphatase PTEN: Pten (139808503).
1-Phosphatidyl-D-myo-inositol <=> 1-Phosphatidyl-1D-myo-inositol 4-phosphate. 1-Phosphatidyl-1D-myo-inositol 4-phosphate + H2O <=> 1-Phosphatidyl-D-myo-inositol + Orthophosphate (R11680, EC 3.1.3.-). Catalysed by phosphatidylinositol 4-phosphatase: Sac1 (139809489); phosphatidylinositol 4-phosphatase: Sp3 (139807919).
1-Phosphatidyl-1D-myo-inositol 4-phosphate <=> 1-Phosphatidyl-D-myo-inositol 4,5-bisphosphate. 1-Phosphatidyl-D-myo-inositol 4,5-bisphosphate + H2O <=> 1-Phosphatidyl-1D-myo-inositol 4-phosphate + Orthophosphate (R04404, EC 3.1.3.36). Catalysed by inositol polyphosphate 5-phosphatase INPP5B/F: Ocrl (139818396); inositol polyphosphate 5-phosphatase INPP5E: Inpp5e (139822773); synaptojanin: Synj (139808184).
1-Phosphatidyl-1D-myo-inositol 4-phosphate <=> 1-Phosphatidyl-1D-myo-inositol 3,4-bisphosphate. ATP + 1-Phosphatidyl-1D-myo-inositol 4-phosphate <=> ADP + 1-Phosphatidyl-1D-myo-inositol 3,4-bisphosphate (R05795, EC 2.7.1.154). Catalysed by phosphatidylinositol-4-phosphate 3-kinase: Pi3k68d.
(GlcN)1 (Ino(acyl)-P)1 (Man)3 (EtN)1 (P)1 <=> (GlcN)1 (Ino(acyl)-P)1 (Man)4 (EtN)1 (P)1. Dolichyl phosphate D-mannose + G00149 <=> Dolichyl phosphate + G00140 (R07129, EC 2.4.1.-). Catalysed by GPI mannosyltransferase 4: Pig-z (139822553).
(GlcN)1 (Ino(acyl)-P)1 (Man)4 (EtN)1 (P)1 <=> (GlcN)1 (Ino(acyl)-P)1 (Man)4 (EtN)2 (P)2. Phosphatidylethanolamine + G00140 <=> 1,2-Diacyl-sn-glycerol + G00141 (R05923, EC 2.7.-.-). Catalysed by GPI ethanolamine phosphate transferase 2/3 subunit F: Pig-f; GPI ethanolamine phosphate transferase 3 subunit O: Pig-o.
(GlcN)1 (Ino(acyl)-P)1 (Man)4 (EtN)2 (P)2 <=> (GlcN)1 (Ino(acyl)-P)1 (Man)4 (EtN)3 (P)3. Phosphatidylethanolamine + G00141 <=> 1,2-Diacyl-sn-glycerol + G00151 (R05924, EC 2.7.-.-). Catalysed by GPI ethanolamine phosphate transferase 2/3 subunit F: Pig-f; ethanolamine phosphate transferase 2 subunit G: Pig-g.
2-Polyprenyl-6-methoxyphenol <=> 2-Polyprenyl-6-methoxy-1,4-benzoquinone. 2-Polyprenyl-6-methoxyphenol + Oxygen <=> 2-Polyprenyl-6-methoxy-1,4-benzoquinone + H2O (R08773, EC 1.14.13.-). Catalysed by 4-hydroxy-3-polyprenylbenzoate 5-hydroxylase / 2-methoxy-6-polyprenylphenol 4-hydroxylase: Coq6.
2-Polyprenyl-6-methoxy-1,4-benzoquinone <=> 2-Polyprenyl-3-methyl-6-methoxy-1,4-benzoquinone. 2-Polyprenyl-6-methoxy-1,4-benzoquinone + S-Adenosyl-L-methionine <=> 2-Polyprenyl-3-methyl-6-methoxy-1,4-benzoquinone + S-Adenosyl-L-homocysteine (R08774). Catalysed by 2-methoxy-6-polyprenyl-1,4-benzoquinol methylase: Coq5.
Sucrose <=> D-Glucose + D-Fructose. Sucrose + H2O <=> D-Fructose + D-Glucose (R00801, EC 3.2.1.20). Catalysed by alpha-glucosidase: 139824271; lysosomal alpha-glucosidase: 139812890.
alpha,alpha-Trehalose <=> D-Glucose. alpha,alpha-Trehalose + H2O <=> 2 D-Glucose (R00010, EC 3.2.1.28). Catalysed by alpha,alpha-trehalase: 139822578.
UDP-glucose <=> alpha,alpha'-Trehalose 6-phosphate. UDP-glucose + alpha-D-Glucose 6-phosphate <=> UDP + alpha,alpha'-Trehalose 6-phosphate (R02737, EC 2.4.1.15). Catalysed by trehalose 6-phosphate synthase/phosphatase: Tps1 (139814377).
alpha,alpha'-Trehalose 6-phosphate <=> alpha,alpha-Trehalose. alpha,alpha'-Trehalose 6-phosphate + H2O <=> alpha,alpha-Trehalose + Orthophosphate (R02778, EC 3.1.3.12). Catalysed by trehalose 6-phosphate synthase/phosphatase: Tps1.
Cellulose <=> Cellodextrin. Cellulose + H2O <=> Cellulose + Cellodextrin (R11307, EC 3.2.1.4). Catalysed by endoglucanase: 139814157.
Cellodextrin <=> Cellobiose (R11308, EC 3.2.1.4). Catalysed by endoglucanase: 139814157.
UDP-glucuronate <=> D-Glucuronate. UDP-glucuronate + H2O <=> UDP + D-Glucuronate (R08615, EC 2.4.1.17). Catalysed by glucuronosyltransferase: 139808101, 139808137, 139808228, 139808348, 139811389, 139814652, 139814852, 139816714, 139820962, 139821920.
D-Glucuronolactone <=> D-Glucarate. D-Glucuronolactone + NAD+ + 2 H2O <=> D-Glucarate + NADH + H+ (R02957, EC 1.2.1.3). Catalysed by aldehyde dehydrogenase (NAD+): 139810902, Aldh; aldehyde dehydrogenase family 7 member A1: Aldh7a1.
L-Arabitol <=> L-Arabinose. L-Arabitol + NAD+ <=> L-Arabinose + NADH + H+ (R01758, EC 1.1.1.21). Catalysed by aldehyde reductase: 139808907.
L-Arabitol <=> L-Arabinose. L-Arabitol + NADP+ <=> L-Arabinose + NADPH + H+ (R01759, EC 1.1.1.21). Catalysed by aldehyde reductase: 139808907.
(GlcNAc)3 (Man)3 (Asn)1 <=> (GlcNAc)3 (LFuc)1 (Man)3 (Asn)1. GDP-L-fucose + G00014 <=> GDP + G10770 (R09319, EC 2.4.1.68). Catalysed by glycoprotein 6-alpha-L-fucosyltransferase: Fuct6.
(Gal)1 (GlcNAc)3 (LFuc)1 (Man)3 (Asn)1 <=> (Gal)1 (GlcNAc)2 (LFuc)1 (Man)3 (Asn)1. G13057 + H2O <=> N-Acetyl-D-glucosamine + G13058 (R09323, EC 3.2.1.52). Catalysed by hexosaminidase: 139808887, 139821967.
(Gal)1 (GlcNAc)2 (LFuc)1 (Man)3 (Asn)1 <=> (Gal)1 (GlcNAc)2 (LFuc)2 (Man)3 (Asn)1. GDP-L-fucose + G13058 <=> GDP + G13059 (R09324, EC 2.4.1.-). Catalysed by alpha-1,3-fucosyltransferase: Fuctc (139807977).
(GlcNAc)3 (LFuc)1 (Man)3 (Asn)1 <=> (GlcNAc)3 (LFuc)2 (Man)3. GDP-L-fucose + G10770 <=> GDP + G05477 (R11318, EC 2.4.1.214). Catalysed by glycoprotein 3-alpha-L-fucosyltransferase: Fucta (139809375).
(GlcNAc)3 (LFuc)2 (Man)3 <=> (GlcNAc)2 (LFuc)2 (Man)3 (Asn)1. G05477 + H2O <=> G10920 + N-Acetyl-D-glucosamine (R11317, EC 3.2.1.52). Catalysed by beta-hexosaminidase Fdl: Fdl (139811893).
(GlcNAc)4 (Man)3 (Xyl)1 (Asn)1 <=> (GlcNAc)4 (LFuc)1 (Man)3 (Xyl)1 (Asn)1. GDP-L-fucose + G00179 <=> GDP + G13056 (R09318, EC 2.4.1.214). Catalysed by glycoprotein 3-alpha-L-fucosyltransferase: Fucta.
Indole-3-acetaldehyde <=> Indole-3-acetate. Indole-3-acetaldehyde + NAD+ + H2O <=> Indole-3-acetate + NADH + H+ (R02678, EC 1.2.1.3). Catalysed by aldehyde dehydrogenase (NAD+): 139810902, Aldh; aldehyde dehydrogenase family 7 member A1: Aldh7a1.
Formylanthranilate <=> Anthranilate. Formylanthranilate + H2O <=> Formate + Anthranilate (R00988, EC 3.5.1.9). Catalysed by arylformamidase: Kfase.
L-Kynurenine <=> 4-(2-Aminophenyl)-2,4-dioxobutanoate. L-Kynurenine + 2-Oxoglutarate <=> 4-(2-Aminophenyl)-2,4-dioxobutanoate + L-Glutamate (R01956, EC 2.6.1.7). Catalysed by kynurenine---oxoglutarate transaminase / cysteine-S-conjugate beta-lyase / glutamine---phenylpyruvate transaminase: Kyat; kynurenine/2-aminoadipate aminotransferase: 139808343.
3-Hydroxyanthranilate <=> Cinnavalininate. 2 3-Hydroxyanthranilate + 4 Oxygen <=> Cinnavalininate + 2 Superoxide + 2 Hydrogen peroxide + 2 H+ (R02670, EC 1.11.1.6). Catalysed by catalase: 139809933.
Nicotinate D-ribonucleotide <=> Nicotinate. Nicotinate D-ribonucleotide + Diphosphate + ADP + Orthophosphate <=> Nicotinate + 5-Phospho-alpha-D-ribose 1-diphosphate + ATP + H2O + H+ (R01724, EC 6.3.4.21). Catalysed by nicotinate phosphoribosyltransferase: Naprt (139811725).
Nicotinate D-ribonucleotide <=> Nicotinate D-ribonucleoside. Nicotinate D-ribonucleotide + H2O <=> Nicotinate D-ribonucleoside + Orthophosphate (R03346, EC 3.1.3.5). Catalysed by 5'-nucleotidase: Nt5b; 5'-nucleotidase: 139815273.
Nicotinate D-ribonucleoside <=> Nicotinate. Nicotinate D-ribonucleoside + Orthophosphate <=> Nicotinate + alpha-D-Ribose 1-phosphate + H+ (R02295, EC 2.4.2.1). Catalysed by purine-nucleoside phosphorylase: 139821637.
Nicotinate D-ribonucleotide <=> Nicotinate D-ribonucleoside. Nicotinate D-ribonucleotide + ADP <=> Nicotinate D-ribonucleoside + ATP (R03347, EC 2.7.1.173). Catalysed by nicotinamide/nicotinate riboside kinase: Nrk1 (139812318).
NAD+ <=> Nicotinamide. NAD+ + H2O <=> Nicotinamide + ADP-ribose (R00102, EC 3.2.2.6). Catalysed by NAD(+) hydrolase SARM1: Sarm (139818724).
NAD+ <=> Nicotinamide. NAD+ + Histone N6-acetyl-L-lysine + H2O <=> Nicotinamide + Histone-L-lysine + O-Acetyl-ADP-ribose + H+ (R10633, EC 2.3.1.286). Catalysed by NAD-dependent protein deacetylase sirtuin 1: Sirt1 (139820453); NAD-dependent protein deacetylase sirtuin 2: Sirt2 (139808441); NAD-dependent protein deacetylase/lipoamidase sirtuin 4: Sirt4 (139823959); NAD-dependent protein deacetylase sirtuin 5: 139823062; NAD-dependent protein deacetylase sirtuin 6: Sirt6 (139810334); NAD-dependent protein deacetylase sirtuin 7: Sirt7 (139822744).
NAD+ <=> Nicotinamide. NAD+ + Protein N6-acetyl-L-lysine + H2O <=> Nicotinamide + Protein lysine + O-Acetyl-ADP-ribose + H+ (R10634, EC 2.3.1.286). Catalysed by NAD-dependent protein deacetylase sirtuin 1: Sirt1; NAD-dependent protein deacetylase sirtuin 2: Sirt2; NAD-dependent protein deacetylase/lipoamidase sirtuin 4: Sirt4; NAD-dependent protein deacetylase sirtuin 5: 139823062; NAD-dependent protein deacetylase sirtuin 6: Sirt6; NAD-dependent protein deacetylase sirtuin 7: Sirt7.
dGDP <=> dGTP. dGTP + Pyruvate <=> dGDP + Phosphoenolpyruvate (R01858, EC 2.7.1.40). Catalysed by pyruvate kinase: 139824208.
dGDP <=> dGMP. ATP + dGMP <=> ADP + dGDP (R02090, EC 2.7.4.8). Catalysed by guanylate kinase: 139817474.
dCDP <=> dCMP. ATP + dCMP <=> ADP + dCDP (R01665, EC 2.7.4.14). Catalysed by UMP-CMP kinase: Dak1.
Links Enzyme N6-(lipoyl)lysine + 4-Methyl-2-oxopentanoate and [Dihydrolipoyllysine-residue (2-methylpropanoyl)transferase] S-(3-methylbutanoyl)dihydrolipoyllysine. 4-Methyl-2-oxopentanoate + Enzyme N6-(lipoyl)lysine <=> [Dihydrolipoyllysine-residue (2-methylpropanoyl)transferase] S-(3-methylbutanoyl)dihydrolipoyllysine + CO2 (R01702, EC 1.2.4.4). Catalysed by 2-oxoisovalerate dehydrogenase E1 component subunit alpha: Bckdha; 2-oxoisovalerate dehydrogenase E1 component subunit beta: Bckdhb.
L-Arginine <=> N(omega)-Hydroxyarginine. L-Arginine + Oxygen + NADPH + H+ <=> N(omega)-Hydroxyarginine + NADP+ + H2O (R00558, EC 1.14.13.39). Catalysed by nitric-oxide synthase, brain: Nos (139812518).
N(omega)-Hydroxyarginine <=> Nitric oxide. NADPH + 2 N(omega)-Hydroxyarginine + 2 Oxygen + H+ <=> NADP+ + 2 Nitric oxide + 2 L-Citrulline + 2 H2O (R00111, EC 1.14.13.39). Catalysed by nitric-oxide synthase, brain: Nos.
4-Aminobutanoate <=> Homocarnosine. Homocarnosine + H2O <=> 4-Aminobutanoate + L-Histidine (R01992, EC 3.4.13.18). Catalysed by cytosolic nonspecific dipeptidase: Cndp2.
D-Arginine <=> 5-Guanidino-2-oxopentanoate. D-Arginine + H2O + Oxygen <=> 5-Guanidino-2-oxopentanoate + Ammonia + Hydrogen peroxide (R02923, EC 1.4.3.3). Catalysed by D-amino-acid oxidase: 139818403.
L-Citrulline <=> L-Arginine. 2 L-Arginine + 4 Oxygen + 3 NADPH + 3 H+ <=> 2 Nitric oxide + 2 L-Citrulline + 3 NADP+ + 4 H2O (R00557, EC 1.14.13.39). Catalysed by nitric-oxide synthase, brain: Nos.
Pyridoxamine phosphate <=> Pyridoxamine. ATP + Pyridoxamine <=> ADP + Pyridoxamine phosphate (R02493, EC 2.7.1.35). Catalysed by pyridoxine kinase: Pdxk.
Pyridoxamine phosphate <=> Pyridoxamine. Pyridoxamine + Orthophosphate <=> Pyridoxamine phosphate + H2O (R02494, EC 3.1.3.74). Catalysed by pyridoxal phosphate phosphatase PHOSPHO2: 139816534.
D-Gluconic acid <=> D-Glucono-1,5-lactone. D-Glucono-1,5-lactone + H2O <=> D-Gluconic acid (R01519, EC 3.1.1.17). Catalysed by gluconolactonase: 139816310.
Androstenedione <=> 5alpha-Androstane-3,17-dione. 5alpha-Androstane-3,17-dione + NADP+ <=> Androstenedione + NADPH + H+ (R10242, EC 1.3.1.22). Catalysed by 3-oxo-5-alpha-steroid 4-dehydrogenase 3 / polyprenol reductase: 139823197.
Androsterone <=> Androsterone glucuronide. Androsterone + UDP-glucuronate <=> Androsterone glucuronide + UDP (R02478, EC 2.4.1.17). Catalysed by glucuronosyltransferase: 139808101, 139808137, 139808228, 139808348, 139811389, 139814652, 139814852, 139816714, 139820962, 139821920.
Estrone <=> Estradiol-17beta. Estradiol-17beta + NAD+ <=> Estrone + NADH + H+ (R02352, EC 1.1.1.62). Catalysed by 17beta-estradiol 17-dehydrogenase / very-long-chain 3-oxoacyl-CoA reductase: 139814540; 17beta-estradiol 17-dehydrogenase / 3alpha(17beta)-hydroxysteroid dehydrogenase (NAD+) / 3-oxoacyl-[acyl-carrier protein] reductase alpha subunit: 139810530.
Estriol <=> 16alpha-Hydroxyestrone. Estriol + NAD+ <=> 16alpha-Hydroxyestrone + NADH + H+ (R04681, EC 1.1.1.62). Catalysed by 17beta-estradiol 17-dehydrogenase / very-long-chain 3-oxoacyl-CoA reductase: 139814540; 17beta-estradiol 17-dehydrogenase / 3alpha(17beta)-hydroxysteroid dehydrogenase (NAD+) / 3-oxoacyl-[acyl-carrier protein] reductase alpha subunit: 139810530.
Estriol <=> 16alpha-Hydroxyestrone. Estriol + NADP+ <=> 16alpha-Hydroxyestrone + NADPH + H+ (R04682, EC 1.1.1.62). Catalysed by 17beta-estradiol 17-dehydrogenase / very-long-chain 3-oxoacyl-CoA reductase: 139814540; 17beta-estradiol 17-dehydrogenase / 3alpha(17beta)-hydroxysteroid dehydrogenase (NAD+) / 3-oxoacyl-[acyl-carrier protein] reductase alpha subunit: 139810530.
Estrone <=> Estradiol-17beta. Estradiol-17beta + NADP+ <=> Estrone + NADPH + H+ (R02353, EC 1.1.1.62). Catalysed by 17beta-estradiol 17-dehydrogenase / very-long-chain 3-oxoacyl-CoA reductase: 139814540; 17beta-estradiol 17-dehydrogenase / 3alpha(17beta)-hydroxysteroid dehydrogenase (NAD+) / 3-oxoacyl-[acyl-carrier protein] reductase alpha subunit: 139810530.
Thymidine <=> dTMP. ATP + Thymidine <=> ADP + dTMP (R01567, EC 2.7.1.145). Catalysed by deoxynucleoside kinase: 139821156, Dnk.
Thymidine <=> dTMP. dTMP + H2O <=> Thymidine + Orthophosphate (R01569, EC 3.1.3.5, 3.1.3.89). Catalysed by 5'-nucleotidase: Nt5b; 5'-deoxynucleotidase: 139810943; 5'-nucleotidase: 139815273.
Biotin <=> Biotinyl-5'-AMP. ATP + Biotin <=> Diphosphate + Biotinyl-5'-AMP (R01074, EC 6.3.4.10, 6.3.4.11, 6.3.4.15, 6.3.4.9). Catalysed by biotin---protein ligase: Hcs (139810950).
Biotinyl-5'-AMP <=> Holo-[carboxylase]. Biotinyl-5'-AMP + Apo-[carboxylase] <=> AMP + Holo-[carboxylase] (R05145, EC 6.3.4.10, 6.3.4.11, 6.3.4.15, 6.3.4.9). Catalysed by biotin---protein ligase: Hcs.
HCO3- <=> CO2. HCO3- + H+ <=> CO2 + H2O (R10092, EC 4.2.1.1). Catalysed by carbonic anhydrase: 139812819, 139815106.
Maltose <=> D-Glucose. Maltose + H2O <=> 2 D-Glucose (R00028, EC 3.2.1.20). Catalysed by alpha-glucosidase: 139824271; lysosomal alpha-glucosidase: 139812890.
S-Adenosyl-L-homocysteine <=> S-Adenosyl-L-methionine. S-Adenosyl-L-methionine + Glycine <=> S-Adenosyl-L-homocysteine + Sarcosine (R00367, EC 2.1.1.20). Catalysed by glycine N-methyltransferase: Gnmt (139808641).
6-Pyruvoyltetrahydropterin <=> 6-Lactoyl-5,6,7,8-tetrahydropterin. 6-Lactoyl-5,6,7,8-tetrahydropterin + NADP+ <=> 6-Pyruvoyltetrahydropterin + NADPH + H+ (R04285, EC 1.1.1.184, 1.1.1.21). Catalysed by aldehyde reductase: 139808907; carbonyl reductase 1: 139811045.
6-Lactoyl-5,6,7,8-tetrahydropterin <=> Tetrahydrobiopterin. Tetrahydrobiopterin + NADP+ <=> 6-Lactoyl-5,6,7,8-tetrahydropterin + NADPH + H+ (R01813, EC 1.1.1.153). Catalysed by sepiapterin reductase: Sptr.
Tetrahydrobiopterin <=> Dihydrobiopterin. Dihydrobiopterin + NADH + H+ <=> Tetrahydrobiopterin + NAD+ (R01793, EC 1.5.1.34). Catalysed by dihydropteridine reductase: Dhpr (139813105).
7,8-Dihydrobiopterin <=> Sepiapterin. 7,8-Dihydrobiopterin + NADP+ <=> Sepiapterin + NADPH + H+ (R02975, EC 1.1.1.153, 1.1.1.184). Catalysed by sepiapterin reductase: Sptr; carbonyl reductase 1: 139811045.
Tetrahydrobiopterin <=> Dihydrobiopterin. Dihydrobiopterin + NADPH + H+ <=> Tetrahydrobiopterin + NADP+ (R01794, EC 1.5.1.34). Catalysed by dihydropteridine reductase: Dhpr.
Tetrahydrobiopterin <=> 4a-Hydroxytetrahydrobiopterin. L-Phenylalanine + Tetrahydrobiopterin + Oxygen <=> L-Tyrosine + 4a-Hydroxytetrahydrobiopterin (R07211, EC 1.14.16.1). Catalysed by phenylalanine-4-hydroxylase: Hn.
4a-Hydroxytetrahydrobiopterin <=> Dihydrobiopterin. 4a-Hydroxytetrahydrobiopterin <=> Dihydrobiopterin + H2O (R04734, EC 4.2.1.96). Catalysed by 4a-hydroxytetrahydrobiopterin dehydratase: Pcd (139809702).

Name of this pathway: Metabolic pathways - Temnothorax longispinosus
KEGG pathway tln01100
